AGORA2 Escherichia coli BCE008 MS 13: Purine synthesis
Organism: Escherichia coli BCE008 MS 13
13 reactions and 14 genes.

- N6-(1,2-Dicarboxyethyl)-AMP <=> AMP + Fumarate in the cytosol. adenylsuccinate lyase (EC 4.3.2.2), encoded by (WP_001684831.1 or ECBCE008MS13_RS17280) or (WP_001684831.1 or ECBCE008MS13_RS17280).
- (S)-2-[5-Amino-1-(5-phospho-D-ribosyl)imidazole-4-carboxamido]succinate <=> 5-Amino-1-(5-Phospho-D-ribosyl)imidazole-4-carboxamide + Fumarate in the cytosol. adenylosuccinate lyase (EC 4.3.2.2), encoded by (ECBCE008MS13_RS17280 or WP_001684831.1) or (ECBCE008MS13_RS17280 or WP_001684831.1).
- 10-Formyltetrahydrofolate + 5-Amino-1-(5-Phospho-D-ribosyl)imidazole-4-carboxamide <=> 5-Formamido-1-(5-phospho-D-ribosyl)imidazole-4-carboxamide + 5,6,7,8-Tetrahydrofolate in the cytosol. Phosphoribosylaminoimidazolecarboxamide Formyltransferase (EC 2.1.2.3), encoded by 1116471.3.4921_12.peg.
- H2O + IMP <=> 5-Formamido-1-(5-phospho-D-ribosyl)imidazole-4-carboxamide in the cytosol. IMP Cyclohydrolase (EC 2.1.2.3, 3.5.4.10), encoded by 1116471.3.4921_12.peg.
- L-glutamine + H2O + 5-Phospho-alpha-D-ribose 1-diphosphate => L-glutamate + Diphosphate + 5-Phospho-beta-D-ribosylamine in the cytosol. Glutamine Phosphoribosyldiphosphate Amidotransferase (EC 2.4.2.14), encoded by 1116471.3.2792.peg.
- ATP + Glycine + 5-Phospho-beta-D-ribosylamine => ADP + N1-(5-Phospho-D-ribosyl)glycinamide + H+ + phosphate in the cytosol. phosphoribosylglycinamide synthetase (EC 6.3.4.13), encoded by 1116471.3.4920.peg.
- 10-Formyltetrahydrofolate + N1-(5-Phospho-D-ribosyl)glycinamide => N2-Formyl-N1-(5-phospho-D-ribosyl)glycinamide + H+ + 5,6,7,8-Tetrahydrofolate in the cytosol. phosphoribosylglycinamide formyltransferase, irreversible (EC 2.1.2.2), encoded by 1116471.3.2265_4.peg or 1116471.3.2983_3.peg.
- ATP + N2-Formyl-N1-(5-phospho-D-ribosyl)glycinamide + L-glutamine + H2O => ADP + 2-(Formamido)-N1-(5-phospho-D-ribosyl)acetamidine + L-glutamate + H+ + phosphate in the cytosol. Phosphoribosylformylglycinamidine Synthase (EC 6.3.5.3), encoded by 1116471.3.3064_5_6.peg or 1116471.3.3064_5_6.peg.
- ATP + 2-(Formamido)-N1-(5-phospho-D-ribosyl)acetamidine => ADP + 5-amino-1-(5-phospho-D-ribosyl)imidazole + 2 H+ + phosphate in the cytosol. phosphoribosylaminoimidazole synthase (EC 6.3.3.1), encoded by 1116471.3.2982_8.peg.
- 5-amino-1-(5-phospho-D-ribosyl)imidazole + ATP + Bicarbonate => 5-amino-1-(5-phospho-D-ribosyl)imidazole-4-carboxylate + ADP + H+ + phosphate in the cytosol. Phosphoribosylaminoimidazole carboxylase (EC 4.1.1.21), encoded by 1116471.3.655_9.peg.
- 5-amino-1-(5-phospho-D-ribosyl)imidazole-4-carboxylate + L-aspartate + ATP => (S)-2-[5-Amino-1-(5-phospho-D-ribosyl)imidazole-4-carboxamido]succinate + ADP + H+ + phosphate in the cytosol. phosphoribosylaminoimidazolesuccinocarboxamide synthase (EC 6.3.2.6), encoded by 1116471.3.2954_10.peg.
- ATP + Formate + N1-(5-Phospho-D-ribosyl)glycinamide => ADP + N2-Formyl-N1-(5-phospho-D-ribosyl)glycinamide + H+ + phosphate in the cytosol. GAR transformylase-T (EC 2.1.2.-), encoded by ECBCE008MS13_RS13310 or WP_000173449.1.
- ATP + Inosine => ADP + H+ + IMP in the cytosol. Insosine Kinase (EC 2.7.1.73), encoded by ECBCE008MS13_RS20670.